# Steroid degradation - Escherichia coli LY180
KEGG pathway ecol00984
Organism: Escherichia coli LY180 (Prokaryotes > Bacteria > Enterobacteria > Escherichia)
Derived from the reference map by orthology, which does not show that the pathway is active here.
Class: Metabolism > Xenobiotics biodegradation and metabolism

Reactions
* 3-[(3aS,4S,5R,7aS)-5-Hydroxy-7a-methyl-1-oxooctahydro-1H-inden-4-yl]-3-oxopropanoyl-CoA => Acetyl-CoA + (3aS,4S,5R,7aS)-5-Hydroxy-7a-methyl-1-oxooctahydro-1H-indene-4-carboxyl-CoA. 3-[(3aS,4S,5R,7aS)-5-Hydroxy-7a-methyl-1-oxooctahydro-1H-inden-4-yl]-3-oxopropanoyl-CoA + CoA <=> (3aS,4S,5R,7aS)-5-Hydroxy-7a-methyl-1-oxooctahydro-1H-indene-4-carboxyl-CoA + Acetyl-CoA (R13479, EC 2.3.1.16). Catalysed by acetyl-CoA acyltransferase: fadI (LY180_12125), fadA (LY180_19915).
* 9-Carboxy-6-methyl-3,7-dioxononanoyl-CoA => Acetyl-CoA + 7-Carboxy-4-methyl-5-oxoheptanoyl-CoA. 9-Carboxy-6-methyl-3,7-dioxononanoyl-CoA + CoA <=> 7-Carboxy-4-methyl-5-oxoheptanoyl-CoA + Acetyl-CoA (R13483, EC 2.3.1.16). Catalysed by acetyl-CoA acyltransferase: fadI, fadA.
* 3,24-Dioxocholest-4-en-26-oyl-CoA => Propanoyl-CoA + 3-Oxochol-4-en-24-oyl-CoA. 3,24-Dioxocholest-4-en-26-oyl-CoA + CoA <=> 3-Oxochol-4-en-24-oyl-CoA + Propanoyl-CoA (R13467, EC 2.3.1.16). Catalysed by acetyl-CoA acyltransferase: fadI, fadA.
* 3,22-Dioxochol-4-en-24-oyl-CoA => Acetyl-CoA + 3-Oxopregnene-20-carboxyl-CoA. 3,22-Dioxochol-4-en-24-oyl-CoA + CoA <=> 3-Oxopregnene-20-carboxyl-CoA + Acetyl-CoA (R13471, EC 2.3.1.16). Catalysed by acetyl-CoA acyltransferase: fadI, fadA.
